One subsystem of 1263048.0 (lanl/friendlyNets), a genome-scale metabolic model of Bacteroides intestinalis CAG:315: 14 reactions and 13 genes.
The model file names no subsystems; reactions are grouped by the subsystem or pathway that their identifiers have in BiGG, VMH, KEGG or MetaCyc, so a group may be only a fragment of its pathway.

- H2O + NAD -> AMP + 2 H+ + Nicotinamide ribonucleotide in the cytosol. NAD+ phosphohydrolase (EC 3.6.1.22, 3.6.1.9), encoded by CDD95125.1.
- Nicotinamide ribonucleotide + H2O -> N-Ribosylnicotinamide + Phosphate in the cytosol. Nicotinamide ribonucleotide phosphohydrolase (EC 3.1.3.5), encoded by CDD96640.1 or CDD96914.1 or CDD96638.1 or CDD93384.1.
- Phosphate + N-Ribosylnicotinamide <-> Nicotinamide + H+ + Ribose 1-phosphate in the cytosol. N-Ribosylnicotinamide:orthophosphate ribosyltransferase (EC 2.4.2.1), encoded by CDD92134.1 or CDD92601.1.
- Phosphate + Nicotinate D-ribonucleoside <-> Niacin + H+ + Ribose 1-phosphate in the cytosol. Nicotinate D-ribonucleoside:orthophosphate ribosyltransferase (EC 2.4.2.1), encoded by CDD92134.1 or CDD92601.1.
- PRPP + Niacin -> PPi + Nicotinate ribonucleotide in the cytosol. Nicotinate D-ribonucleotide:diphosphate phosphoribosyltransferase (EC 2.4.2.11), no gene assigned.
- Nicotinate ribonucleotide + H2O -> Nicotinate D-ribonucleoside + Phosphate in the cytosol. Nicotinate D-ribonucleotide phosphohydrolase (EC 3.1.3.5), encoded by CDD96640.1 or CDD96914.1 or CDD96638.1 or CDD93384.1.
- H2O + Nicotinamide ribonucleotide <-> NH3 + Nicotinate ribonucleotide in the cytosol. Nicotinamide-D-ribonucleotide amidohydrolase (EC 3.5.1.42), encoded by CDD96517.1.
- ATP + Nicotinate ribonucleotide <-> Deamido-NAD + PPi in the cytosol. ATP:nicotinamide-nucleotide adenylyltransferase (EC 2.7.7.1, 2.7.7.18), encoded by CDD93265.1.
- ATP + NH3 + Deamido-NAD -> NAD + PPi + AMP + 2 H+ in the cytosol. deamido-NAD+:ammonia ligase (AMP-forming) (EC 6.3.1.5, 6.3.5.1), encoded by CDD92922.1.
- ATP + Nicotinamide ribonucleotide -> NAD + PPi in the cytosol. ATP:nicotinamide-nucleotide adenylyltransferase (EC 2.7.7.1, 2.7.7.18), encoded by CDD93265.1.
- ATP + NAD -> NADP + ADP + H+ in the cytosol. ATP:NAD+ 2'-phosphotransferase (EC 2.7.1.23), encoded by CDD91063.1.
- O2 + L-Aspartate -> Iminoaspartate + H2O2 + H+ in the cytosol. L-aspartate:oxygen oxidoreductase (EC 1.4.3.16), encoded by CDD94605.1.
- Glycerone-phosphate + Iminoaspartate -> 2 H2O + Phosphate + Quinolinate in the cytosol. glycerone phosphate:iminosuccinate alkyltransferase (cyclizing) (EC 2.5.1.72), no gene assigned.
- Quinolinate + H+ + PRPP -> CO2 + PPi + Nicotinate ribonucleotide in the cytosol. Nicotinate-nucleotide:pyrophosphate phosphoribosyltransferase (carboxylating) (EC 2.4.2.19), encoded by CDD91531.1.

Genes: CDD96640.1, CDD96914.1, CDD96638.1, CDD93384.1, CDD96517.1, CDD91531.1, CDD93265.1, CDD92134.1, CDD92601.1, CDD95125.1, CDD91063.1, CDD94605.1, CDD92922.1

Subsystem: Nicotinate and nicotinamide metabolism